One subsystem of AGORA2 Blautia nov ERR1022340, a genome-scale metabolic model of Blautia nov ERR1022340, version 2.01: 88 reactions and 7 genes.

reaction | equation | compartment | EC | gene rule | PMID
Fatty-Acid- Coenzyme A Ligase (Tetradecanoate) | ATP + CoA + tetradecanoate (n-C14:0) -> AMP + Diphosphate + Tetradecanoyl-CoA (n-C14:0CoA) | cytosol | 6.2.1.3 | ERR1022340.contigs.RAST.CDS.604 | -
C160 Fatty Acid Activation | ATP + CoA + Hexadecanoate (n-C16:0) -> AMP + Palmitoyl-CoA (n-C16:0CoA) + Diphosphate | cytosol | 6.2.1.3 | ERR1022340.contigs.RAST.CDS.604 | -
Fatty-Acid- Coenzyme A Ligase (Hexadecenoate) | ATP + CoA + Hexadecenoate (n-C16:1) <-> AMP + Hexadecenoyl-CoA (n-C16:1CoA) + Diphosphate | cytosol | - | ERR1022340.contigs.RAST.CDS.604 | -
C180 Fatty Acid Activation | ATP + CoA + octadecanoate (n-C18:0) -> AMP + Diphosphate + Stearoyl-CoA (n-C18:0CoA) | cytosol | 6.2.1.3 | ERR1022340.contigs.RAST.CDS.604 | -
C181 Fatty Acid Activation | ATP + CoA + octadecenoate (n-C18:1) -> AMP + Octadecenoyl-CoA (n-C18:1CoA) + Diphosphate | cytosol | 6.2.1.3 | ERR1022340.contigs.RAST.CDS.604 | -
fatty-acid--CoA ligase (ANTEISO15) | ATP + CoA + Fatty acid (Anteiso-C15:0) <-> fa4coa,Anteiso-C15:0 CoA Anteisopentadecanoyl-CoA + AMP + Diphosphate | cytosol | 6.2.1.3 | ERR1022340.contigs.RAST.CDS.604 | -
fatty-acid--CoA ligase (ANTEISO17) | ATP + CoA + Fatty acid (Anteiso-C17:0) <-> fa12coa,Anteiso-C17:0 CoA Anteisoheptadecanoyl-CoA + AMP + Diphosphate | cytosol | 6.2.1.3 | ERR1022340.contigs.RAST.CDS.604 | -
fatty-acid--CoA ligase (ISO14) | ATP + CoA + Fatty acid (Iso-C14:0) <-> AMP + fa1coa,Iso-C14:0 CoA Isotetradecanoyl-CoA + Diphosphate | cytosol | 6.2.1.3 | ERR1022340.contigs.RAST.CDS.604 | -
fatty-acid--CoA ligase (ISO15) | ATP + CoA + Fatty acid (Iso-C15:0) <-> AMP + fa3coa,Iso-C15:0 CoA Isopentadecanoyl-CoA + Diphosphate | cytosol | 6.2.1.3 | ERR1022340.contigs.RAST.CDS.604 | -
fatty-acid--CoA ligase (ISO16) | ATP + CoA + Fatty acid (iso-C16:0) <-> AMP + fa6coa,Iso-C16:0 CoA Isohexadecanoyl-CoA + Diphosphate | cytosol | 6.2.1.3 | ERR1022340.contigs.RAST.CDS.604 | -
fatty-acid--CoA ligase (ISO17) | ATP + CoA + Fatty acid (Iso-C17:0) <-> AMP + fa11coa, Iso-C17:0 CoA Isoheptadecanoyl-CoA + Diphosphate | cytosol | 6.2.1.3 | ERR1022340.contigs.RAST.CDS.604 | -
10-methyl-3-hydroxy-dodecanoyl-ACP hydro-lyase | 10-methyl-3-hydroxy-dodecanoyl-ACP -> 10-methyl-trans-dodec-2-enoyl-ACP + H2O | cytosol | 4.2.1.59 | - | -
10mtddec2eACP[c][e]:nad[c]P+ oxidoreductase (A-specific) | 10-methyl-trans-dodec-2-enoyl-ACP + H+ + NADPH -> 10-methyl-dodecanoyl-ACP + NADP+ | cytosol | 1.3.1.10 | - | -
10-methyl-dodecanoyl-ACPmalonyl-[acyl-carrier-protein] C-acyltransferase (decarboxylating) | 10-methyl-dodecanoyl-ACP + H+ + Malonyl-[acyl-carrier protein] -> 12-methyl-3-oxo-tetra-decanoyl-ACP + acyl carrier protein + CO2 | cytosol | 2.3.1.41 | ERR1022340.contigs.RAST.CDS.1235 and ERR1022340.contigs.RAST.CDS.1240 | -
12-methyl-3-oxo-tetra-decanoyl-ACPNADP+ oxidoreductase | 12-methyl-3-oxo-tetra-decanoyl-ACP + H+ + NADPH <-> 12-methyl-3-hydroxy-tetra-decanoyl-ACP + NADP+ | cytosol | 1.1.1.100 | ERR1022340.contigs.RAST.CDS.453 or ERR1022340.contigs.RAST.CDS.1239 or ERR1022340.contigs.RAST.CDS.1563 or ERR1022340.contigs.RAST.CDS.529 | -
12-methyl-3-hydroxy-tetra-decanoyl-ACP hydro-lyase | 12-methyl-3-hydroxy-tetra-decanoyl-ACP -> 12-methyl-trans-tetra-dec-2-enoyl-ACP + H2O | cytosol | 4.2.1.59 | - | -
12-methyl-trans-tetra-dec-2-enoyl-ACPNAD+ oxidoreductase (A-specific) | 12-methyl-trans-tetra-dec-2-enoyl-ACP + H+ + NADH -> 12-methyl-tetra-decanoyl-ACP + NAD+ | cytosol | 1.3.1.9 | - | -
12-methyl-tetra-decanoyl-ACPmalonyl-[acyl-carrier-protein] C-acyltransferase (decarboxylating) | 12-methyl-tetra-decanoyl-ACP + H+ + Malonyl-[acyl-carrier protein] -> 14-methyl-3-oxo-hexa-decanoyl-ACP + acyl carrier protein + CO2 | cytosol | 2.3.1.41 | ERR1022340.contigs.RAST.CDS.1235 and ERR1022340.contigs.RAST.CDS.1240 | -
14-methyl-3-oxo-hexa-decanoyl-ACPNADP+ oxidoreductase | 14-methyl-3-oxo-hexa-decanoyl-ACP + H+ + NADPH <-> 14-methyl-3-hydroxy-hexa-decanoyl-ACP + NADP+ | cytosol | 1.1.1.100 | ERR1022340.contigs.RAST.CDS.453 or ERR1022340.contigs.RAST.CDS.1239 or ERR1022340.contigs.RAST.CDS.1563 or ERR1022340.contigs.RAST.CDS.529 | -
14-methyl-3-hydroxy-hexa-decanoyl-ACP hydro-lyase | 14-methyl-3-hydroxy-hexa-decanoyl-ACP -> 14-methyl-trans-hexa-dec-2-enoyl-ACP + H2O | cytosol | 4.2.1.59 | - | -
14mtpalm2eACP[c][e]:nad[c]P+ oxidoreductase (A-specific) | 14-methyl-trans-hexa-dec-2-enoyl-ACP + H+ + NADPH -> 14-methyl-hexa-decanoyl-ACP + NADP+ | cytosol | 1.3.1.10 | - | -
Fatty-acyl-ACP synthase (n-C14:0ACP), reversed | acyl carrier protein + CO2 + H2O + Myristoyl-ACP (n-C14:0ACP) + 2 NADP+ -> Dodecanoyl-ACP (n-C12:0ACP) + 3 H+ + Malonyl-[acyl-carrier protein] + 2 NADPH | cytosol | - | - | -
3-oxoacyl-[acyl-carrier-protein] synthase (n-C14:0) | Dodecanoyl-ACP (n-C12:0ACP) + H+ + Malonyl-[acyl-carrier protein] -> 3-Oxotetradecanoyl-[acyl-carrier protein] + acyl carrier protein + CO2 | cytosol | 2.3.1.41 | ERR1022340.contigs.RAST.CDS.1235 and ERR1022340.contigs.RAST.CDS.1240 | -
3-oxoacyl-[acyl-carrier-protein] reductase (n-C14:0) | 3-Oxotetradecanoyl-[acyl-carrier protein] + H+ + NADPH <-> (R)-3-Hydroxytetradecanoyl-[acyl-carrier protein] + NADP+ | cytosol | 1.1.1.100 | ERR1022340.contigs.RAST.CDS.529 or ERR1022340.contigs.RAST.CDS.1563 or ERR1022340.contigs.RAST.CDS.453 or ERR1022340.contigs.RAST.CDS.1239 | -
3-oxoacyl-[acyl-carrier-protein] synthase (n-C10:0) | H+ + Malonyl-[acyl-carrier protein] + Octanoyl-ACP (n-C8:0ACP) -> 3-Oxodecanoyl-[acyl-carrier protein] + acyl carrier protein + CO2 | cytosol | 2.3.1.41 | ERR1022340.contigs.RAST.CDS.1240 and ERR1022340.contigs.RAST.CDS.1235 | -
3-oxoacyl-[acyl-carrier-protein] reductase (n-C10:0) | 3-Oxodecanoyl-[acyl-carrier protein] + H+ + NADPH <-> (R)-3-Hydroxydecanoyl-[acyl-carrier protein] + NADP+ | cytosol | 1.1.1.100 | ERR1022340.contigs.RAST.CDS.453 or ERR1022340.contigs.RAST.CDS.1239 or ERR1022340.contigs.RAST.CDS.1563 or ERR1022340.contigs.RAST.CDS.529 | -
10-methyl-undecanoyl-ACPmalonyl-[acyl-carrier-protein] C-acyltransferase (decarboxylating) | 10-methyl-undecanoyl-ACP + H+ + Malonyl-[acyl-carrier protein] -> 12-methyl-3-oxo-tridecanoyl-ACP + acyl carrier protein + CO2 | cytosol | 2.3.1.41 | ERR1022340.contigs.RAST.CDS.1240 and ERR1022340.contigs.RAST.CDS.1235 | -
12-methyl-3-oxo-tridecanoyl-ACPNADP+ oxidoreductase | 12-methyl-3-oxo-tridecanoyl-ACP + H+ + NADPH <-> 12-methyl-3-hydroxy-tridecanoyl-ACP + NADP+ | cytosol | 1.1.1.100 | ERR1022340.contigs.RAST.CDS.1563 or ERR1022340.contigs.RAST.CDS.529 or ERR1022340.contigs.RAST.CDS.453 or ERR1022340.contigs.RAST.CDS.1239 | -
11-methyl-dodecanoyl-ACPmalonyl-[acyl-carrier-protein] C-acyltransferase (decarboxylating) | 11-methyl-dodecanoyl-ACP + H+ + Malonyl-[acyl-carrier protein] -> 13-methyl-3-oxo-tetra-decanoyl-ACP + acyl carrier protein + CO2 | cytosol | 2.3.1.41 | ERR1022340.contigs.RAST.CDS.1235 and ERR1022340.contigs.RAST.CDS.1240 | -
13-methyl-3-oxo-tetra-decanoyl-ACPNADP+ oxidoreductase | 13-methyl-3-oxo-tetra-decanoyl-ACP + H+ + NADPH <-> 13-methyl-3-hydroxy-tetra-decanoyl-ACP + NADP+ | cytosol | 1.1.1.100 | ERR1022340.contigs.RAST.CDS.529 or ERR1022340.contigs.RAST.CDS.1563 or ERR1022340.contigs.RAST.CDS.1239 or ERR1022340.contigs.RAST.CDS.453 | -
13-methyl-3-hydroxy-tetra-decanoyl-ACP hydro-lyase | 13-methyl-3-hydroxy-tetra-decanoyl-ACP -> 13-methyl-trans-tetra-dec-2-enoyl-ACP + H2O | cytosol | 4.2.1.59 | - | -
13-methyl-trans-tetra-dec-2-enoyl-ACPNAD+ oxidoreductase (A-specific) | 13-methyl-trans-tetra-dec-2-enoyl-ACP + H+ + NADH -> 13-methyl-tetra-decanoyl-ACP + NAD+ | cytosol | 1.3.1.9 | - | -
13-methyl-tetra-decanoyl-ACPmalonyl-[acyl-carrier-protein] C-acyltransferase (decarboxylating) | 13-methyl-tetra-decanoyl-ACP + H+ + Malonyl-[acyl-carrier protein] -> 15-methyl-3-oxo-hexa-decanoyl-ACP + acyl carrier protein + CO2 | cytosol | 2.3.1.41 | ERR1022340.contigs.RAST.CDS.1235 and ERR1022340.contigs.RAST.CDS.1240 | -
15-methyl-3-oxo-hexa-decanoyl-ACPNADP+ oxidoreductase | 15-methyl-3-oxo-hexa-decanoyl-ACP + H+ + NADPH <-> 15-methyl-3-hydroxy-hexa-decanoyl-ACP + NADP+ | cytosol | 1.1.1.100 | ERR1022340.contigs.RAST.CDS.529 or ERR1022340.contigs.RAST.CDS.1563 or ERR1022340.contigs.RAST.CDS.453 or ERR1022340.contigs.RAST.CDS.1239 | -
15-methyl-3-hydroxy-hexa-decanoyl-ACP hydro-lyase | 15-methyl-3-hydroxy-hexa-decanoyl-ACP -> 15-methyl-trans-hexa-dec-2-enoyl-ACP + H2O | cytosol | 4.2.1.59 | - | -
15mtpalm2eACP[c][e]:nad[c]P+ oxidoreductase (A-specific) | 15-methyl-trans-hexa-dec-2-enoyl-ACP + H+ + NADPH -> 15-methyl-hexa-decanoyl-ACP + NADP+ | cytosol | 1.3.1.10 | - | -
3-oxoacyl-[acyl-carrier-protein] synthase (n-C12:0) | Decanoyl-ACP (n-C10:0ACP) + H+ + Malonyl-[acyl-carrier protein] -> 3-Oxododecanoyl-[acyl-carrier protein] + acyl carrier protein + CO2 | cytosol | 2.3.1.41 | ERR1022340.contigs.RAST.CDS.1240 and ERR1022340.contigs.RAST.CDS.1235 | -
3-oxoacyl-[acyl-carrier-protein] reductase (n-C12:0) | 3-Oxododecanoyl-[acyl-carrier protein] + H+ + NADPH <-> (R)-3-Hydroxydodecanoyl-[acyl-carrier protein] + NADP+ | cytosol | 1.1.1.100 | ERR1022340.contigs.RAST.CDS.1563 or ERR1022340.contigs.RAST.CDS.529 or ERR1022340.contigs.RAST.CDS.453 or ERR1022340.contigs.RAST.CDS.1239 | -
12-methyl-tridecanoyl-ACPmalonyl-[acyl-carrier-protein] C-acyltransferase (decarboxylating) | 12-methyl-tridecanoyl-ACP + H+ + Malonyl-[acyl-carrier protein] -> 14-methyl-3-oxo-pentadecanoyl-ACP + acyl carrier protein + CO2 | cytosol | 2.3.1.41 | ERR1022340.contigs.RAST.CDS.1235 and ERR1022340.contigs.RAST.CDS.1240 | -
14-methyl-3-oxo-pentadecanoyl-ACPNADP+ oxidoreductase | 14-methyl-3-oxo-pentadecanoyl-ACP + H+ + NADPH <-> 14-methyl-3-hydroxy-pentadecanoyl-ACP + NADP+ | cytosol | 1.1.1.100 | ERR1022340.contigs.RAST.CDS.1563 or ERR1022340.contigs.RAST.CDS.529 or ERR1022340.contigs.RAST.CDS.453 or ERR1022340.contigs.RAST.CDS.1239 | -
3-oxoacyl-[acyl-carrier-protein] synthase (n-C16:0) | H+ + Malonyl-[acyl-carrier protein] + Myristoyl-ACP (n-C14:0ACP) -> 3-Oxohexadecanoyl-[acyl-carrier protein] + acyl carrier protein + CO2 | cytosol | 2.3.1.41 | ERR1022340.contigs.RAST.CDS.1235 and ERR1022340.contigs.RAST.CDS.1240 | -
3-oxoacyl-[acyl-carrier-protein] reductase (n-C16:0) | 3-Oxohexadecanoyl-[acyl-carrier protein] + H+ + NADPH <-> R-3-hydroxypalmitoyl-[acyl-carrier protein] + NADP+ | cytosol | 1.1.1.100 | ERR1022340.contigs.RAST.CDS.1563 or ERR1022340.contigs.RAST.CDS.529 or ERR1022340.contigs.RAST.CDS.453 or ERR1022340.contigs.RAST.CDS.1239 | -
3-oxoacyl-[acyl-carrier-protein] synthase (n-C18:0) | H+ + Malonyl-[acyl-carrier protein] + Palmitoyl-ACP (n-C16:0ACP) -> 3-Oxooctadecanoyl-[acyl-carrier protein] + acyl carrier protein + CO2 | cytosol | 2.3.1.41 | ERR1022340.contigs.RAST.CDS.1235 and ERR1022340.contigs.RAST.CDS.1240 | -
3-oxoacyl-[acyl-carrier-protein] reductase (n-C18:0) | 3-Oxooctadecanoyl-[acyl-carrier protein] + H+ + NADPH <-> (R)-3-Hydroxyoctadecanoyl-[acyl-carrier protein] + NADP+ | cytosol | 1.1.1.100 | ERR1022340.contigs.RAST.CDS.453 or ERR1022340.contigs.RAST.CDS.1239 or ERR1022340.contigs.RAST.CDS.1563 or ERR1022340.contigs.RAST.CDS.529 | -
2-methylpropionyl-ACPmalonyl-[acyl-carrier-protein] C-acyltransferase (decarboxylating) | 2-methylpropionyl-ACP,isobutyryl-ACP + H+ + Malonyl-[acyl-carrier protein] -> 4-methyl-3-oxo-pentanoyl-ACP + acyl carrier protein + CO2 | cytosol | 2.3.1.41 | ERR1022340.contigs.RAST.CDS.1235 and ERR1022340.contigs.RAST.CDS.1240 | -
4-methyl-3-oxo-pentanoyl-ACPNADP+ oxidoreductase | 4-methyl-3-oxo-pentanoyl-ACP + H+ + NADPH <-> 4-methyl-3-hydroxy-pentanoyl-ACP + NADP+ | cytosol | 1.1.1.100 | ERR1022340.contigs.RAST.CDS.1239 or ERR1022340.contigs.RAST.CDS.453 or ERR1022340.contigs.RAST.CDS.529 or ERR1022340.contigs.RAST.CDS.1563 | -
3-methylbutanoyl-ACPmalonyl-[acyl-carrier-protein] C-acyltransferase (decarboxylating) | 3-methylbutanoyl-ACP,isovaleryl-ACP + H+ + Malonyl-[acyl-carrier protein] -> 5-methyl-3-oxo-hexanoyl-ACP + acyl carrier protein + CO2 | cytosol | 2.3.1.41 | ERR1022340.contigs.RAST.CDS.1235 and ERR1022340.contigs.RAST.CDS.1240 | -
5-methyl-3-oxo-hexanoyl-ACPNADP+ oxidoreductase | 5-methyl-3-oxo-hexanoyl-ACP + H+ + NADPH <-> 5-methyl-3-hydroxy-hexanoyl-ACP + NADP+ | cytosol | 1.1.1.100 | ERR1022340.contigs.RAST.CDS.453 or ERR1022340.contigs.RAST.CDS.1239 or ERR1022340.contigs.RAST.CDS.529 or ERR1022340.contigs.RAST.CDS.1563 | -
5-methyl-3-hydroxy-hexanoyl-ACP hydro-lyase | 5-methyl-3-hydroxy-hexanoyl-ACP -> 5-methyl-trans-hex-2-enoyl-ACP + H2O | cytosol | 4.2.1.59 | - | -
5-methyl-trans-hex-2-enoyl-ACPNAD+ oxidoreductase (A-specific) | 5-methyl-trans-hex-2-enoyl-ACP + H+ + NADH -> 5-methyl-hexanoyl-ACP + NAD+ | cytosol | 1.3.1.9 | - | -
5-methyl-hexanoyl-ACPmalonyl-[acyl-carrier-protein] C-acyltransferase (decarboxylating) | 5-methyl-hexanoyl-ACP + H+ + Malonyl-[acyl-carrier protein] -> 7-methyl-3-oxo-octanoyl-ACP + acyl carrier protein + CO2 | cytosol | 2.3.1.41 | ERR1022340.contigs.RAST.CDS.1240 and ERR1022340.contigs.RAST.CDS.1235 | -
7-methyl-3-oxo-octanoyl-ACPNADP+ oxidoreductase | 7-methyl-3-oxo-octanoyl-ACP + H+ + NADPH <-> 7-methyl-3-hydroxy-octanoyl-ACP + NADP+ | cytosol | 1.1.1.100 | ERR1022340.contigs.RAST.CDS.1239 or ERR1022340.contigs.RAST.CDS.453 or ERR1022340.contigs.RAST.CDS.529 or ERR1022340.contigs.RAST.CDS.1563 | -
7-methyl-3-hydroxy-octanoyl-ACP hydro-lyase | 7-methyl-3-hydroxy-octanoyl-ACP -> 7-methyl-trans-oct-2-enoyl-ACP + H2O | cytosol | 4.2.1.59 | - | -
7-methyl-trans-oct-2-enoyl-ACPNAD+ oxidoreductase (A-specific) | 7-methyl-trans-oct-2-enoyl-ACP + H+ + NADH -> 7-methyl-octanoyl-ACP + NAD+ | cytosol | 1.3.1.9 | - | -
7-methyl-octanoyl-ACPmalonyl-[acyl-carrier-protein] C-acyltransferase (decarboxylating) | 7-methyl-octanoyl-ACP + H+ + Malonyl-[acyl-carrier protein] -> 9-methyl-3-oxo-decanoyl-ACP + acyl carrier protein + CO2 | cytosol | 2.3.1.41 | ERR1022340.contigs.RAST.CDS.1235 and ERR1022340.contigs.RAST.CDS.1240 | -
9-methyl-3-oxo-decanoyl-ACPNADP+ oxidoreductase | 9-methyl-3-oxo-decanoyl-ACP + H+ + NADPH <-> 9-methyl-3-hydroxy-decanoyl-ACP + NADP+ | cytosol | 1.1.1.100 | ERR1022340.contigs.RAST.CDS.453 or ERR1022340.contigs.RAST.CDS.1239 or ERR1022340.contigs.RAST.CDS.529 or ERR1022340.contigs.RAST.CDS.1563 | -
9-methyl-3-hydroxy-decanoyl-ACP hydro-lyase | 9-methyl-3-hydroxy-decanoyl-ACP -> 9-methyl-trans-dec-2-enoyl-ACP + H2O | cytosol | 4.2.1.59 | - | -
9-methyl-trans-dec-2-enoyl-ACPNAD+ oxidoreductase (A-specific) | 9-methyl-trans-dec-2-enoyl-ACP + H+ + NADH -> 9-methyl-decanoyl-ACP + NAD+ | cytosol | 1.3.1.9 | - | -
9-methyl-decanoyl-ACPmalonyl-[acyl-carrier-protein] C-acyltransferase (decarboxylating) | 9-methyl-decanoyl-ACP + H+ + Malonyl-[acyl-carrier protein] -> 11-methyl-3-oxo-dodecanoyl-ACP + acyl carrier protein + CO2 | cytosol | 2.3.1.41 | ERR1022340.contigs.RAST.CDS.1240 and ERR1022340.contigs.RAST.CDS.1235 | -
11-methyl-3-oxo-dodecanoyl-ACPNADP+ oxidoreductase | 11-methyl-3-oxo-dodecanoyl-ACP + H+ + NADPH <-> 11-methyl-3-hydroxy-dodecanoyl-ACP + NADP+ | cytosol | 1.1.1.100 | ERR1022340.contigs.RAST.CDS.1239 or ERR1022340.contigs.RAST.CDS.453 or ERR1022340.contigs.RAST.CDS.1563 or ERR1022340.contigs.RAST.CDS.529 | -
11-methyl-3-hydroxy-dodecanoyl-ACP hydro-lyase | 11-methyl-3-hydroxy-dodecanoyl-ACP -> 11-methyl-trans-dodec-2-enoyl-ACP + H2O | cytosol | 4.2.1.59 | - | -
11-methyl-trans-dodec-2-enoyl-ACPNAD+ oxidoreductase (A-specific) | 11-methyl-trans-dodec-2-enoyl-ACP + H+ + NADH -> 11-methyl-dodecanoyl-ACP + NAD+ | cytosol | 1.3.1.9 | - | -
4-methyl-3-oxo-hexanoyl-ACPmalonyl-[acyl-carrier-protein] C-acyltransferase (decarboxylating) | 2-methylbutanoyl-ACP,2-methylbutyryl-ACP + H+ + Malonyl-[acyl-carrier protein] -> 4-methyl-3-oxo-hexanoyl-ACP + acyl carrier protein + CO2 | cytosol | 2.3.1.41 | ERR1022340.contigs.RAST.CDS.1235 and ERR1022340.contigs.RAST.CDS.1240 | -
4-methyl-3-oxo-hexanoyl-ACPNADP+ oxidoreductase | 4-methyl-3-oxo-hexanoyl-ACP + H+ + NADPH <-> 4-methyl-3-hydroxy-hexanoyl-ACP + NADP+ | cytosol | 1.1.1.100 | ERR1022340.contigs.RAST.CDS.453 or ERR1022340.contigs.RAST.CDS.1239 or ERR1022340.contigs.RAST.CDS.1563 or ERR1022340.contigs.RAST.CDS.529 | -
4-methyl-3-hydroxy-hexanoyl-ACP hydro-lyase | 4-methyl-3-hydroxy-hexanoyl-ACP -> 4-methyl-trans-hex-2-enoyl-ACP + H2O | cytosol | 4.2.1.59 | - | -
4-methyl-trans-hex-2-enoyl-ACPNAD+ oxidoreductase (A-specific) | 4-methyl-trans-hex-2-enoyl-ACP + H+ + NADH -> 4-methyl-hexanoyl-ACP + NAD+ | cytosol | 1.3.1.9 | - | -
4-methyl-hexanoyl-ACPmalonyl-[acyl-carrier-protein] C-acyltransferase (decarboxylating) | 4-methyl-hexanoyl-ACP + H+ + Malonyl-[acyl-carrier protein] -> 6-methyl-3-oxo-octanoyl-ACP + acyl carrier protein + CO2 | cytosol | 2.3.1.41 | ERR1022340.contigs.RAST.CDS.1235 and ERR1022340.contigs.RAST.CDS.1240 | -
6-methyl-3-oxo-octanoyl-ACPNADP+ oxidoreductase | 6-methyl-3-oxo-octanoyl-ACP + H+ + NADPH <-> 6-methyl-3-hydroxy-octanoyl-ACP + NADP+ | cytosol | 1.1.1.100 | ERR1022340.contigs.RAST.CDS.1563 or ERR1022340.contigs.RAST.CDS.529 or ERR1022340.contigs.RAST.CDS.453 or ERR1022340.contigs.RAST.CDS.1239 | -
6-methyl-3-hydroxy-octanoyl-ACP hydro-lyase | 6-methyl-3-hydroxy-octanoyl-ACP -> 6-methyl-trans-oct-2-enoyl-ACP + H2O | cytosol | 4.2.1.59 | - | -
6-methyl-trans-oct-2-enoyl-ACPNAD+ oxidoreductase (A-specific) | 6-methyl-trans-oct-2-enoyl-ACP + H+ + NADH -> 6-methyl-octanoyl-ACP + NAD+ | cytosol | 1.3.1.9 | - | -
6-methyl-octanoyl-ACPmalonyl-[acyl-carrier-protein] C-acyltransferase (decarboxylating) | 6-methyl-octanoyl-ACP + H+ + Malonyl-[acyl-carrier protein] -> 8-methyl-3-oxo-decanoyl-ACP + acyl carrier protein + CO2 | cytosol | 2.3.1.41 | ERR1022340.contigs.RAST.CDS.1240 and ERR1022340.contigs.RAST.CDS.1235 | -
8-methyl-3-oxo-decanoyl-ACPNADP+ oxidoreductase | 8-methyl-3-oxo-decanoyl-ACP + H+ + NADPH <-> 8-methyl-3-hydroxy-decanoyl-ACP + NADP+ | cytosol | 1.1.1.100 | ERR1022340.contigs.RAST.CDS.453 or ERR1022340.contigs.RAST.CDS.1239 or ERR1022340.contigs.RAST.CDS.1563 or ERR1022340.contigs.RAST.CDS.529 | -
8-methyl-3-hydroxy-decanoyl-ACP hydro-lyase | 8-methyl-3-hydroxy-decanoyl-ACP -> 8-methyl-trans-dec-2-enoyl-ACP + H2O | cytosol | 4.2.1.59 | - | -
8-methyl-trans-dec-2-enoyl-ACPNAD+ oxidoreductase (A-specific) | 8-methyl-trans-dec-2-enoyl-ACP + H+ + NADH -> 8-methyl-decanoyl-ACP + NAD+ | cytosol | 1.3.1.9 | - | -
8-methyl-decanoyl-ACPmalonyl-[acyl-carrier-protein] C-acyltransferase (decarboxylating) | 8-methyl-decanoyl-ACP + H+ + Malonyl-[acyl-carrier protein] -> 10-methyl-3-oxo-dodecanoyl-ACP + acyl carrier protein + CO2 | cytosol | 2.3.1.41 | ERR1022340.contigs.RAST.CDS.1240 and ERR1022340.contigs.RAST.CDS.1235 | -
10-methyl-3-oxo-dodecanoyl-ACPNADP+ oxidoreductase | 10-methyl-3-oxo-dodecanoyl-ACP + H+ + NADPH <-> 10-methyl-3-hydroxy-dodecanoyl-ACP + NADP+ | cytosol | 1.1.1.100 | ERR1022340.contigs.RAST.CDS.1563 or ERR1022340.contigs.RAST.CDS.529 or ERR1022340.contigs.RAST.CDS.1239 or ERR1022340.contigs.RAST.CDS.453 | -
4-methyl-pentanoyl-ACPmalonyl-[acyl-carrier-protein] C-acyltransferase (decarboxylating) | 4-methyl-pentanoyl-ACP + H+ + Malonyl-[acyl-carrier protein] -> 6-methyl-3-oxo-heptanoyl-ACP + acyl carrier protein + CO2 | cytosol | 2.3.1.41 | ERR1022340.contigs.RAST.CDS.1235 and ERR1022340.contigs.RAST.CDS.1240 | -
6-methyl-3-oxo-heptanoyl-ACPNADP+ oxidoreductase | 6-methyl-3-oxo-heptanoyl-ACP + H+ + NADPH <-> 6-methyl-3-hydroxy-heptanoyl-ACP + NADP+ | cytosol | 1.1.1.100 | ERR1022340.contigs.RAST.CDS.529 or ERR1022340.contigs.RAST.CDS.1563 or ERR1022340.contigs.RAST.CDS.453 or ERR1022340.contigs.RAST.CDS.1239 | -
3-oxoacyl-[acyl-carrier-protein] synthase (n-C6:0) | Butyryl-ACP (n-C4:0ACP) + H+ + Malonyl-[acyl-carrier protein] -> 3-Oxohexanoyl-[acyl-carrier protein] + acyl carrier protein + CO2 | cytosol | 2.3.1.41 | ERR1022340.contigs.RAST.CDS.1235 and ERR1022340.contigs.RAST.CDS.1240 | -
3-oxoacyl-[acyl-carrier-protein] reductase (n-C6:0) | 3-Oxohexanoyl-[acyl-carrier protein] + H+ + NADPH <-> (R)-3-Hydroxyhexanoyl-[acyl-carrier protein] + NADP+ | cytosol | 1.1.1.100 | ERR1022340.contigs.RAST.CDS.529 or ERR1022340.contigs.RAST.CDS.1563 or ERR1022340.contigs.RAST.CDS.1239 or ERR1022340.contigs.RAST.CDS.453 | -
6-methyl-heptanoyl-ACPmalonyl-[acyl-carrier-protein] C-acyltransferase (decarboxylating) | 6-methyl-heptanoyl-ACP + H+ + Malonyl-[acyl-carrier protein] -> 8-methyl-3-oxo-nonanoyl-ACP + acyl carrier protein + CO2 | cytosol | 2.3.1.41 | ERR1022340.contigs.RAST.CDS.1240 and ERR1022340.contigs.RAST.CDS.1235 | -
8-methyl-3-oxo-nonanoyl-ACPNADP+ oxidoreductase | 8-methyl-3-oxo-nonanoyl-ACP + H+ + NADPH <-> 8-methyl-3-hydroxy-nonanoyl-ACP + NADP+ | cytosol | 1.1.1.100 | ERR1022340.contigs.RAST.CDS.1563 or ERR1022340.contigs.RAST.CDS.529 or ERR1022340.contigs.RAST.CDS.453 or ERR1022340.contigs.RAST.CDS.1239 | -
3-oxoacyl-[acyl-carrier-protein] synthase (n-C8:0) | H+ + Hexanoyl-ACP (n-C6:0ACP) + Malonyl-[acyl-carrier protein] -> 3-Oxooctanoyl-[acyl-carrier protein] + acyl carrier protein + CO2 | cytosol | 2.3.1.41 | ERR1022340.contigs.RAST.CDS.1235 and ERR1022340.contigs.RAST.CDS.1240 | -
3-oxoacyl-[acyl-carrier-protein] reductase (n-C8:0) | 3-Oxooctanoyl-[acyl-carrier protein] + H+ + NADPH <-> (R)-3-Hydroxyoctanoyl-[acyl-carrier protein] + NADP+ | cytosol | 1.1.1.100 | ERR1022340.contigs.RAST.CDS.1563 or ERR1022340.contigs.RAST.CDS.529 or ERR1022340.contigs.RAST.CDS.1239 or ERR1022340.contigs.RAST.CDS.453 | -
8-methyl-nonanoyl-ACPmalonyl-[acyl-carrier-protein] C-acyltransferase (decarboxylating) | 8-methyl-nonanoyl-ACP + H+ + Malonyl-[acyl-carrier protein] -> 10-methyl-3-oxo-undecanoyl-ACP + acyl carrier protein + CO2 | cytosol | 2.3.1.41 | ERR1022340.contigs.RAST.CDS.1240 and ERR1022340.contigs.RAST.CDS.1235 | -
10-methyl-3-oxo-undecanoyl-ACPNADP+ oxidoreductase | 10-methyl-3-oxo-undecanoyl-ACP + H+ + NADPH <-> 10-methyl-3-hydroxy-undecanoyl-ACP + NADP+ | cytosol | 1.1.1.100 | ERR1022340.contigs.RAST.CDS.453 or ERR1022340.contigs.RAST.CDS.1239 or ERR1022340.contigs.RAST.CDS.529 or ERR1022340.contigs.RAST.CDS.1563 | -
beta-ketoacyl-ACP synthase | Acetyl-ACP + H+ + Malonyl-[acyl-carrier protein] -> acyl carrier protein + Acetoacetyl-ACP + CO2 | cytosol | 2.3.1.41 | ERR1022340.contigs.RAST.CDS.1240 and ERR1022340.contigs.RAST.CDS.1235 | -
3-oxoacyl-[acyl-carrier-protein] reductase (n-C4:0) | Acetoacetyl-ACP + H+ + NADPH <-> (3R)-3-Hydroxyacyl-[acyl-carrier protein] + NADP+ | cytosol | 1.1.1.100 | ERR1022340.contigs.RAST.CDS.453 or ERR1022340.contigs.RAST.CDS.1239 or ERR1022340.contigs.RAST.CDS.529 or ERR1022340.contigs.RAST.CDS.1563 | -

Subsystem: Fatty acid synthesis